AGORA2 Salmonella enterica subsp enterica serovar Enteritidis str CDC 2010K 1808: ROS detoxification
Organism: Salmonella enterica subsp enterica serovar Enteritidis str CDC 2010K 1808
3 reactions and 7 genes.

1. Superoxide Dismutase, EC 1.15.1.1
   2 proton + 2 superoxide => Hydrogen peroxide + O2  (cytosol)
   Genes: SEEE1808_RS43350 or SEEE1808_RS36535 or (SEEE1808_RS36495 or SEEE1808_RS44830)

2. hydrogen peroxide reductase (thioredoxin), EC 1.11.1.7
   Hydrogen peroxide + Reduced thioredoxin => 2 Water + Oxidized thioredoxin  (cytosol)
   Genes: SEEE1808_RS39265

3. Hydrogen-Peroxide:Hydrogen-Peroxide Oxidoreductase Ec:1.11.1.6
   2 Hydrogen peroxide => 2 Water + O2  (cytosol)
   Genes: SEEE1808_RS43085 or SEEE1808_RS27010